One subsystem of AGORA2 Staphylococcus aureus M1521, a genome-scale metabolic model of Staphylococcus aureus M1521, version 2.01: 10 reactions and 10 genes.

- L-Glutamate 1-semialdehyde <=> 5-Amino-4-oxopentanoate in the cytosol. glutamate-1-semialdehyde aminotransferase (EC 5.4.3.8), encoded by UEE_RS10270 or UEE_RS11405.
- 2 5-Amino-4-oxopentanoate => 2 H2O + H+ + Porphobilinogen in the cytosol. Porphobilinogen Synthase (EC 4.2.1.24), encoded by UEE_RS10275.
- H2O + 4 Porphobilinogen => Hydroxymethylbilane + 4 Ammonium in the cytosol. Hydroxymethylbilane Synthase (EC 2.5.1.61, 4.3.1.8), encoded by UEE_RS10285.
- Hydroxymethylbilane => H2O + Uroporphyrinogen III in the cytosol. Uroporphyrinogen-Iii Synthase (EC 4.2.1.75), encoded by UEE_RS10280.
- 4 H+ + Uroporphyrinogen III => 4 CO2 + Coproporphyrinogen III in the cytosol. Uroporphyrinogen Decarboxylase (Uroporphyrinogen Iii) (EC 4.1.1.37), encoded by UEE_RS11105.
- Coproporphyrinogen III + 2 H+ + O2 => 2 CO2 + 2 H2O + Protoporphyrinogen IX in the cytosol. Coproporphyrinogen Oxidase (O2 Required) (EC 1.3.3.3), encoded by UEE_RS09780.
- 3 O2 + 2 Protoporphyrinogen IX => 6 H2O + 2 Protoporphyrin in the cytosol. protoporphyrin hydrolase (EC 1.3.3.4), encoded by UEE_RS11095.
- Fe2+ + Protoporphyrin => 2 H+ + Protoheme in the cytosol. Ferrochelatase, Cytosol, encoded by UEE_RS11100.
- Farnesyl diphosphate + H2O + Protoheme => Heme O + Diphosphate in the cytosol. Heme O synthase (EC 2.5.1.-), encoded by UEE_RS07110.
- UroporphyrinogenI + 4 H+ => 4 CO2 + Coproporphyrinogen I in the cytosol. uroporphyrinogen decarboxylase (uroporphyrinogen I) (EC 4.1.1.37), encoded by UEE_RS11105.

Genes: UEE_RS09780, UEE_RS11100, UEE_RS10270, UEE_RS11405, UEE_RS07110, UEE_RS10285, UEE_RS10275, UEE_RS11095, UEE_RS10280, UEE_RS11105

Subsystem: Heme synthesis